Methane metabolism in Fusobacterium necrophorum subsp. funduliforme
Subsystem of 143387.63 (emmamglass/Bacterial_Pathogens_GENRE_Database), a genome-scale metabolic model of Fusobacterium necrophorum subsp. funduliforme. It holds 7 reactions and 8 genes.
The model file names no subsystems; reactions are grouped by the subsystem or pathway that their identifiers have in BiGG, VMH, KEGG or MetaCyc, so a group may be only a fragment of its pathway.
The model names genes by KEGG entries, such as fnf:BSQ88_04135. These are probably homologs, not this organism's own genes.

reaction | equation | compartment | EC | gene rule | PMID
(R)-2-phospho-3-sulfolactate phosphohydrolase | (2R)-Phosphosulfolactate + H2O → (2R)-3-Sulfolactate + Phosphate | cytosol | 3.1.3.71 | fnf:BSQ88_04135 | -
5,10-methylenetetrahydromethanopterin:glycine hydroxymethyltransferase | H4MPT + L-Serine ⇌ 5,10-Methylenetetrahydromethanopterin + H2O + Glycine | cytosol | 2.1.2.-, 2.1.2.1 | fnf:BSQ88_04915 | -
(2S)-Lactyl-2-Diphospho-5'-Guanosine:7,8-Didemethyl-8-Hydroxy-5-Deazariboflavin Lactylphosphotransferase | 7,8-didemethyl-8-hydroxy-5-deazariboflavin + lactyl-(2)-diphospho-(5')-guanosine → 10-[(2S,3S,4R)-5-{[(1S)-1-carboxylatoethyl phosphonato]oxy}-2,3,4-trihydroxypentyl]-8-hydroxy- 2,4-dioxo-2H,3H,4H,10H-pyrimido[4,5-b]quinolin-3-ide + H+ + GMP | cytosol | 2.7.8.28 | mka:MK1489 | -
Formate dehydrogenase (NADP+) | NADP + Formate → NADPH + CO2 | cytosol | 1.17.1.10, 1.2.1.43 | psel:GM415_12865 | -
Fructose-Bisphosphate Aldolase, Putative | Glycerone-phosphate + Glyceraldehyde3-phosphate ⇌ D-fructose-1,6-bisphosphate | cytosol | 4.1.2.13 | fnf:BSQ88_07650 | -
Fructose-1,6-Bisphosphatase, Putative / D-Fructose-1,6-Bisphosphate 1-Phosphohydrolase, Putative / Fbpase, Putative | D-fructose-1,6-bisphosphate + H2O ⇌ Phosphate + D-fructose-6-phosphate | cytosol | 3.1.3.11 | fnf:BSQ88_06810 or fnf:BSQ88_06605 | -
Phosphofructokinase | ATP + D-fructose-6-phosphate ⇌ ADP + H+ + D-fructose-1,6-bisphosphate | cytosol | 2.7.1.11 | fnf:BSQ88_09360 | -